AGORA2 Rikenellaceae nov ERR2221110: Glutamate metabolism
Organism: Rikenellaceae nov ERR2221110
8 reactions and 8 genes.

reaction | equation | compartment | EC | gene rule | PMID
GLUR: glutamate racemase | D-Glutamate ⇌ L-glutamate | cytosol | 5.1.1.3 | ERR2221110.contigs.RAST.CDS.1568 | -
GLNS: Glutamine Synthetase | ATP + L-glutamate + Ammonium → ADP + L-glutamine + H+ + phosphate | cytosol | 6.3.1.2 | ERR2221110.contigs.RAST.CDS.2214 | -
GLUN: glutaminase | L-glutamine + H2O → L-glutamate + Ammonium | cytosol | 1.4.1.13, 1.4.7.1, 3.5.1.2, 3.5.1.38, 4.3.3.6, 6.3.4.2, 6.3.5.2, 6.3.5.4, 6.3.5.5 | ERR2221110.contigs.RAST.CDS.1610 | -
GLUDC: Glutamate Decarboxylase | L-glutamate + H+ → 4-Aminobutanoate + CO2 | cytosol | 4.1.1.15 | ERR2221110.contigs.RAST.CDS.2143 | -
GLUDy: glutamate dehydrogenase (NADP) | L-glutamate + H2O + NADP+ ⇌ 2-Oxoglutarate + H+ + NADPH + Ammonium | cytosol | 1.4.1.4 | ERR2221110.contigs.RAST.CDS.399 | -
GLUOX: L-Glutamate:NADP+ oxidoreductase (transaminating) | 2 L-glutamate + NADP+ ⇌ 2-Oxoglutarate + L-glutamine + H+ + NADPH | cytosol | 1.4.1.13 | (ERR2221110.contigs.RAST.CDS.1356 or ERR2221110.contigs.RAST.CDS.806) and unknown gene | -
P5CD: 1-pyrroline-5-carboxylate dehydrogenase | 1-Pyrroline-5-carboxylate + 2 H2O + NAD+ → L-glutamate + H+ + NADH | cytosol | 1.5.1.12 | ERR2221110.contigs.RAST.CDS.821 | -
PUTA3: 1-pyrroline-5-carboxylate dehydrogenase | L-Glutamate 5-semialdehyde + H2O + NAD+ → L-glutamate + 2 H+ + NADH | cytosol | 1.5.1.12 | ERR2221110.contigs.RAST.CDS.821 | -